Lactobacillus kunkeei strain LAce (Tjmoutinho/Lactobacillus): Thiamine metabolism
Organism: Apilactobacillus kunkeei
6 reactions and 6 genes.
The model file names no subsystems; reactions are grouped by the subsystem or pathway that their identifiers have in BiGG, VMH, KEGG or MetaCyc, so a group may be only a fragment of its pathway.

reaction | equation | compartment | EC | gene rule | PMID
ATP:thiamine diphosphotransferase | ATP + Thiamin ⇌ AMP + TPP + H+ | cytosol | 2.7.6.2 | 148814_._20_._peg_._696 | -
ATP:thiamin-phosphate phosphotransferase | ATP + H+ + Thiamine phosphate ⇌ ADP + TPP | cytosol | 2.7.4.16 | 148814_._20_._peg_._669 | -
Thiamin hydrolase | H2O + Thiamin → H+ + Toxopyrimidine + 4-Methyl-5--2-hydroxyethyl-thiazole | cytosol | 3.5.99.2 | 148814_._20_._peg_._97 | -
ATP:4-amino-5-hydroxymethyl-2-methylpyrimidine 5-phosphotransferase | ATP + Toxopyrimidine ⇌ ADP + H+ + 4-Amino-5-phosphomethyl-2-methylpyrimidine | cytosol | 2.7.1.49 | 148814_._20_._peg_._1122 or 148814_._20_._peg_._96 | -
ATP:4-amino-2-methyl-5-phosphomethylpyrimidine phosphotransferase | ATP + H+ + 4-Amino-5-phosphomethyl-2-methylpyrimidine ⇌ ADP + 4-Amino-2-methyl-5-diphosphomethylpyrimidine | cytosol | 2.7.4.7 | 148814_._20_._peg_._1122 or 148814_._20_._peg_._96 | -
2-methyl-4-amino-5-hydroxymethylpyrimidine-diphosphate:4-methyl-5-(2-phosphoethyl)-thiazole 2-methyl-4-aminopyridine-5-methenyltransferase | 4-Methyl-5--2-phosphoethyl-thiazole + 4-Amino-2-methyl-5-diphosphomethylpyrimidine ⇌ PPi + Thiamine phosphate | cytosol | 2.5.1.3 | 148814_._20_._peg_._95 | -

Genes: 148814_._20_._peg_._95, 148814_._20_._peg_._1122, 148814_._20_._peg_._96, 148814_._20_._peg_._696, 148814_._20_._peg_._97, 148814_._20_._peg_._669